Cardiolipin Biosynthesis CL(16:0/14:0/20:2(11Z,14Z)/20:3(11Z,14Z,17Z)) (SMP0205765)

Organism: Homo sapiens
Category: Metabolite Pathway / Metabolic

Reactions among these elements
1. Dihydroxyacetone phosphate + NADH => Glycerol 3-phosphate + NAD; catalysed by Glycerol-3-phosphate dehydrogenase [NAD(+)], cytoplasmic (GPD1)

Proteins
Glycerol-3-phosphate dehydrogenase [NAD(+)], cytoplasmic (GPD1, P21695); 1-Acyl-sn-glycerol-3-phosphate acyltransferase epsilon (AGPAT5, Q9NUQ2); Phosphatidate cytidylyltransferase 2 (CDS2, O95674); CDP-diacylglycerol--glycerol-3-phosphate 3-phosphatidyltransferase, mitochondrial (PGS1, Q32NB8); Phosphatidylglycerophosphatase and protein-tyrosine phosphatase 1 (PTPMT1, Q8WUK0); Cardiolipin synthase (CRLS1, Q9UJA2); Glycerol-3-phosphate acyltransferase

Genes in the diagram
GPAM

Metabolites
CDP-DG(16:0/14:0); Coenzyme A; Cytidine monophosphate; Cytidine triphosphate; Dihydroxyacetone phosphate; Glycerol 3-phosphate; Hydrogen Ion; LysoPA(16:0/0:0); NAD; NADH; PA(16:0/14:0); PG(16:0/16:0); PGP(16:0/14:0); Phosphate; Pyrophosphate; Tetradecanoyl-CoA ; Water

Summary
Cardiolipin (CL) is an important component of the inner mitochondrial membrane where it constitutes about 20% of the total lipid composition. It is essential for the optimal function of numerous enzymes that are involved in mitochondrial energy metabolism (Wikipedia). Cardiolipin biosynthesis occurs mainly in the mitochondria, but there also exists an alternative synthesis route for CDP-diacylglycerol that takes place in the endoplasmic reticulum. This second route may supplement this pathway. All membrane-localized enzymes are coloured dark green in the image. First, dihydroxyacetone phosphate (or glycerone phosphate) from glycolysis is used by the cytosolic enzyme glycerol-3-phosphate dehydrogenase [NAD(+)] to synthesize sn-glycerol 3-phosphate. Second, the mitochondrial outer membrane enzyme glycerol-3-phosphate acyltransferase esterifies an acyl-group to the sn-1 position of sn-glycerol 3-phosphate to form 1-acyl-sn-glycerol 3-phosphate (lysophosphatidic acid or LPA). Third, the enzyme 1-acyl-sn-glycerol-3-phosphate acyltransferase converts LPA into phosphatidic acid (PA or 1,2-diacyl-sn-glycerol 3-phosphate) by esterifying an acyl-group to the sn-2 position of the glycerol backbone. PA is then transferred to the inner mitochondrial membrane to continue cardiolipin synthesis. Fourth, magnesium-dependent phosphatidate cytidylyltransferase catalyzes the conversion of PA into CDP-diacylglycerol. Fifth, CDP-diacylglycerol--glycerol-3-phosphate 3-phosphatidyltransferase synthesizes phosphatidylglycerophosphate (PGP). Sixth, phosphatidylglycerophosphatase and protein-tyrosine phosphatase dephosphorylates PGP to form phosphatidylglycerol (PG). Last, cardiolipin synthase catalyzes the synthesis of cardiolipin by transferring a phosphatidyl group from a second CDP-diacylglycerol to PG. It requires a divalent metal cation cofactor.

References
PMID 16678169, PMID 21173190, PMID 22409430, PMID 16460752, PMID 24549054, PMID 7772607, PMID 14702039, PMID 17974005